benzoyl-CoA degradation I (aerobic) in Pseudomonas putida KT2440
Subsystem of RA10 (SystemsBioinformatics/pub-data), a genome-scale metabolic model of Pseudomonas putida KT2440. It holds 3 reactions and 4 genes.

reaction | equation | compartment | EC | gene rule | PMID
RXN0-2044: 3-hydroxyadipyl-CoA dehydrogenase | (3S)-hydroxyadipyl-CoA + NAD+ ⇌ 3-oxoadipyl-CoA + NADH + H+ | system | 1.1.1.35 | PP_3282 | 20660314
RXN-3641: beta-ketoadipyl-CoA thiolase;succinyl-CoA:acetyl-CoA C-succinyltransferase;beta-ketoadipyl CoA thiolase;3-oxoadipyl-CoA thiolase | 3-oxoadipyl-CoA + coenzyme A → acetyl-CoA + succinyl-CoA | system | 2.3.1.174 | PP_1377 or PP_3280 | -
RXN-2425: 2,3-dehydroadipyl-CoA hydratase | (3S)-hydroxyadipyl-CoA ⇌ trans-2,3-dehydroadipyl-coA + H2O | system | 4.2.1.17 | PP_3284 | -

Genes: PP_1377, PP_3280, PP_3282, PP_3284